Pathway: Sphingolipid metabolism - Mycobacterium tuberculosis CCDC5079
KEGG pathway mte00600
Organism: Mycobacterium tuberculosis CCDC5079 (Prokaryotes > Bacteria > Actinomycetota > Mycobacterium)
The steps and any description are KEGG's general ones. This genome's genes are matched to them by orthology.
Class: Metabolism > Lipid metabolism

[Reactions]
N-Acylsphingosine => Sphingosine. N-Acylsphingosine + H2O <=> Fatty acid + Sphingosine (R01494, EC 3.5.1.23). Catalysed by neutral ceramidase: CCDC5079_0621.
Dihydroceramide => Sphinganine. Dihydroceramide + H2O <=> Fatty acid + Sphinganine (R06518, EC 3.5.1.23). Catalysed by neutral ceramidase: CCDC5079_0621.
Phytoceramide => Phytosphingosine. Phytoceramide + H2O <=> Fatty acid + Phytosphingosine (R06528, EC 3.5.1.23). Catalysed by neutral ceramidase: CCDC5079_0621.
